1196181.4 (emmamglass/PATHGENN): Primary bile acid biosynthesis
Organism: Listeria monocytogenes serotype 1/2a str. 04-5457
4 reactions and 2 genes.
The model file names no subsystems; reactions are grouped by the subsystem or pathway that their identifiers have in BiGG, VMH, KEGG or MetaCyc, so a group may be only a fragment of its pathway.
Identifiers like lmn:LM5578_2268 are KEGG genes, often of other species, which seem to stand in for this genome's matching genes.

- Glycochenodeoxycholate + H2O <=> Chenodiol + Glycine in the cytosol. Glycochenodeoxycholate amidohydrolase (EC 3.5.1.24), encoded by lmn:LM5578_2268 or cbf:CLI_2250.
- Glycocholate + H2O <=> Cholate + Glycine in the cytosol. Glycocholate amidohydrolase (EC 3.5.1.24), encoded by lmn:LM5578_2268 or cbf:CLI_2250.
- Taurocholate + H2O <=> Taurine + Cholate in the cytosol. Taurocholate amidohydrolase (EC 3.5.1.24), encoded by lmn:LM5578_2268 or cbf:CLI_2250.
- Taurochenodeoxycholate + H2O <=> Taurine + Chenodiol in the cytosol. chenodeoxycholoyltaurine amidohydrolase (EC 3.5.1.24, 3.5.1.74), encoded by lmn:LM5578_2268 or cbf:CLI_2250.

Genes: lmn:LM5578_2268, cbf:CLI_2250